Plant polysaccharide degradation in Bacteroides uniformis ATCC 8492
Subsystem of Bacteroides uniformis ATCC 8492 (cgj-tang/MAMBO_MCMC_run), a genome-scale metabolic model of Bacteroides uniformis ATCC 8492. It holds 6 reactions and 5 genes.
The model file names no subsystems; reactions are grouped by the subsystem or pathway that their identifiers have in BiGG, VMH, KEGG or MetaCyc, so a group may be only a fragment of its pathway.

1. arabinotriose arabinosidase (ARABASE3e), EC 3.2.1.55
   Arabinotriose + 2 H2O => 3 L-arabinose  (extracellular)
   Genes: 0000000.0.peg.1536 [g103] or (0000000.0.peg.3213 [g104] and 0000000.0.peg.3216 [g105])

2. Beta-2-1 fructan degradation, extracellular (KESTOASEe), EC 3.2.1.65
   2 H2O + Kestose (2 fru, 1 glc inulin-type fructo-oligosaccharide) => 2 D-Fructose + D-glucose  (extracellular)

3. Beta-2-1 fructan degradation, extracellular (KESTOPTASEe), EC 3.2.1.65
   4 H2O + Kestopentaose (4 fru, 1 glc inulin-type fructo-oligosaccharide) => 4 D-Fructose + D-glucose  (extracellular)

4. Beta-2-1 fructan degradation, extracellular (KESTOTTRASEe), EC 3.2.1.65
   3 H2O + Kestotetraose (3 fru, 1 glc inulin-type fructo-oligosaccharide) => 3 D-Fructose + D-glucose  (extracellular)

5. a-galactosidase (stachyose) (STYSGH), EC 3.2.1.22
   H2O + Stachyose <=> D-Galactose + Raffinose  (cytosol)
   Genes: 0000000.0.peg.2269 [g323] or 0000000.0.peg.3065 [g324]

6. Xyluglucan degradation, gut microbiota specific (XYLUGLC_DEGe)
   1133 H2O + Xyluglucan, PMID:16663672, Fry SC 1989. 600 glc_D, 360 xyl_D, 108 gal, 60 fuc_L, 6 arab_L => 6 L-arabinose + 60 L-fucose + 108 D-Galactose + 600 D-glucose + 360 aldehydo-D-xylose  (extracellular)

Genes: 0000000.0.peg.1536, 0000000.0.peg.3213, 0000000.0.peg.3216, 0000000.0.peg.2269, 0000000.0.peg.3065